One subsystem of SRR9220717.asm1 (Gibbons-Lab/2021_microbiome_course_data), a genome-scale metabolic model of an organism or community that the file does not name: 5 reactions and 9 genes.
The model file names no subsystems; reactions are grouped by the subsystem or pathway that their identifiers have in BiGG, VMH, KEGG or MetaCyc, so a group may be only a fragment of its pathway.

reaction | equation | compartment | EC | gene rule | PMID
Aldehyde dehydrogenase  formaldehyde  NAD | Formaldehyde + H2O + NAD+ => Formate + 2 H+ + NADH | cytosol | 1.2.1.46 | k141_190_160 or k141_190_177 or k141_215_162 | -
CYTBD2 | 2 H+ [cytosol] + Menaquinol 8 [cytosol] + 0.5 O2 [cytosol] => H2O [cytosol] + 2 H+ [extracellular space] + Menaquinone 8 [cytosol] | several | - | k141_142_90 and k141_212_10 and k141_217_91 | -
Formyl coa hydrolase | Formyl-CoA(4-) + H2O => CoA + Formate + H+ | cytosol | 3.1.2.10 | k141_190_41 | -
CMCBTFL | Carboxymycobactin T (R=8 carbon, final carbon is carboxyl group) [cytosol] + Iron (Fe3+) [extracellular space] => Iron(III) chelated carboxymycobactin T (R=8 carbon, final carbon is carboxyl group) [cytosol] | several | - | k141_215_363 and k141_215_364 | -
CMCBTFU | Iron(III) chelated carboxymycobactin T (R=8 carbon, final carbon is carboxyl group) => Carboxymycobactin T (R=8 carbon, final carbon is carboxyl group) + Iron (Fe3+) + H+ | cytosol | - | k141_215_363 and k141_215_364 | -

Genes: k141_190_160, k141_190_177, k141_215_162, k141_215_363, k141_215_364, k141_142_90, k141_212_10, k141_217_91, k141_190_41

Subsystem: Redox Metabolism